Nitrogen metabolism in Escherichia coli str. K-12 substr. MG1655
Subsystem of iML1515_NMN_heterolactic_anaerobic (SystemsBioinformatics/CatProductsAnalysis), a genome-scale metabolic model of Escherichia coli str. K-12 substr. MG1655. It holds 17 reactions and 19 genes.
The model file names no subsystems; reactions are grouped by the subsystem or pathway that their identifiers have in BiGG, VMH, KEGG or MetaCyc, so a group may be only a fragment of its pathway.

1. Allantoinase (ALLTN), EC 3.5.2.5
   Allantoin + H2O -> Allantoate + H+  (cytosol)
   Genes: allB [b0512]

2. Allantoate amidinohydrolase (ALLTAMH2)
   Allantoate + H2O + 2 H+ -> CO2 + Ammonium + S-ureidoglycine  (cytosol)
   Genes: allC [b0516]

3. Ureidoglycine aminohydrolase (UGCIAMH)
   H2O + S-ureidoglycine -> Ammonium + (-)-Ureidoglycolate  (cytosol)
   Genes: allE [b0515]

4. Ureidoglycolate hydrolase (UGLYCH), EC 3.5.3.19, 3.5.1.116
   H2O + 2 H+ + (-)-Ureidoglycolate -> CO2 + Glyoxylate + 2 Ammonium  (cytosol)
   Genes: allA [b0505]

5. Cyanate aminohydrolase (CYNTAH), EC 4.2.1.104
   Cyanate + 3 H+ + Bicarbonate -> 2 CO2 + Ammonium  (cytosol)
   Genes: cynS [b0340]

6. Carbamate kinase (CBMKr), EC 2.7.2.2
   ATP + CO2 + Ammonium <-> ADP + Carbamoyl phosphate + 2 H+  (cytosol)
   Genes: ybcF [b0521]

7. Nitrate reductase (Ubiquinol-8) (NO3R1bpp)
   Nitrate [periplasm] + Ubiquinol-8 [cytosol] -> H2O [periplasm] + Nitrite [periplasm] + Ubiquinone-8 [cytosol]
   Genes: napG [b2205] and napC [b2202] and napH [b2204] and (napA [b2206] and napB [b2203])

8. Nitrite Reductase (Menaquinole-8, periplasm) (NTRIR4pp)
   2 H+ [periplasm] + 3 Menaquinol 8 [cytosol] + Nitrite [periplasm] -> 2 H2O [periplasm] + 3 Menaquinone 8 [cytosol] + Ammonium [periplasm]
   Genes: nrfA [b4070] and nrfB [b4071] and nrfC [b4072] and nrfD [b4073]

9. Nitrite Reductase (Ubiquinole-8, periplasm) (NTRIR3pp)
   2 H+ [periplasm] + Nitrite [periplasm] + 3 Ubiquinol-8 [cytosol] -> 2 H2O [periplasm] + Ammonium [periplasm] + 3 Ubiquinone-8 [cytosol]
   Genes: nrfA [b4070] and nrfB [b4071] and nrfC [b4072] and nrfD [b4073]

10. Nitrate reductase (Menaquinol-8) (periplasm) (NO3R2bpp), EC 1.7.99.4
   Menaquinol 8 [cytosol] + Nitrate [periplasm] -> H2O [periplasm] + Menaquinone 8 [cytosol] + Nitrite [periplasm]
   Genes: (napA [b2206] and napB [b2203]) and napC [b2202]

11. Nitric oxide dioxygenase (NODOy), EC 1.14.12.17
   NADPH + 2 Nitric oxide + 2 O2 -> H+ + NADP+ + 2 Nitrate  (cytosol)
   Genes: hmp [b2552]

12. Nitric oxide dioxygenase (NODOx), EC 1.14.12.17
   NADH + 2 Nitric oxide + 2 O2 -> H+ + NAD+ + 2 Nitrate  (cytosol)
   Genes: hmp [b2552]

13. NADH:flavorubredoxin oxidoreductase (NHFRBO), EC 1.7.1.14
   H+ + NADH + 2 Nitric oxide -> H2O + Nitrous oxide + NAD+  (cytosol)
   Genes: norW [b2711] and norV [b2710]

14. 4-(2-Aminoethyl)-1,2-benzenediol:oxygen oxidoreductase(deaminating)(flavin-containing) (42A12BOOXpp), EC 1.4.3.4, 1.4.9.2, 1.4.3.21, 1.4.99.4
   Dopamine + H2O + O2 -> 3,4-Dihydroxyphenylacetaldehyde + Hydrogen peroxide + Ammonium  (periplasm)
   Genes: tynA [b1386]

15. Tyramine:oxygen oxidoreductase(deaminating)(flavin-containing) (periplasm) (TYROXDApp), EC 1.4.3.4, 1.4.3.22, 1.4.9.2, 1.4.3.21, 1.4.99.4
   H2O + O2 + Tyramine -> 4-Hydroxyphenylacetaldehyde + Hydrogen peroxide + Ammonium  (periplasm)
   Genes: tynA [b1386]

16. Phenethylamine oxidase (PEAMNOpp), EC 1.4.3.4, 1.4.3.22, 1.4.3.21, 1.4.3.6
   H2O + O2 + Phenethylamine -> Hydrogen peroxide + Ammonium + Phenylacetaldehyde  (periplasm)
   Genes: tynA [b1386]

17. Oxamate transcarbamoylase (OXAMTC), EC 2.1.3.5
   Oxalureate + Phosphate -> Carbamoyl phosphate + Oxamate  (cytosol)